Fatty Acid Degradation in an organism or community that the file does not name
Subsystem of 1496.3073.PATRIC.KEGGprot.bhi (csbl/cdifficile_diet_interactions), a genome-scale metabolic model of an organism or community that the file does not name. It holds 8 reactions and 17 genes.
The model file names no subsystems; reactions are grouped by the subsystem or pathway that their identifiers have in BiGG, VMH, KEGG or MetaCyc, so a group may be only a fragment of its pathway.
Gene identifiers with a prefix, such as cdf:CD630_26760, appear to be sequence matches in KEGG and can belong to other species.

reaction | equation | compartment | EC | gene rule | PMID
Acetyl-Coa C-Acyltransferase, Putative / 3-Ketoacyl-Coa Thiolase, Putative | 2 Acetyl-CoA <-> CoA + Acetoacetyl-CoA | cytosol | 2.3.1.9 | cdf:CD630_26760 or cdf:CD630_10590 or cdf:CD630_29700 | -
primary_alcohol:NAD+ oxidoreductase | 1-Alcohol + NAD <-> RCHO + NADH + H+ | cytosol | 1.1.1.1, 1.1.1.71 | phy:AJ81_06075 or pdc:CDIF630_03250 or cdf:CD630_03340 or toc:Toce_0214 or pdc:CDIF630_03291 | -
Aldehyde:NAD+ oxidoreductase | H2O + NAD + RCHO <-> Fatty acid + NADH + 2 H+ | cytosol | 1.2.1.3, 1.2.1.5 | cdf:CD630_22060 | -
Butanoyl-CoA:oxygen 2-oxidoreductase | FAD + Butyryl-CoA <-> Crotonyl-CoA + FADH2 | cytosol | 1.3.3.6, 1.3.8.1, 1.3.99.- | fnu:FN1424 or cdf:CD630_10540 or psyt:DSAG12_01122 or ctc:CTC_01387 or nth:Nther_1881 or acac:EYQ97_00785 | -
Probable Enoyl-Coa Hydratase/Isomerase | Crotonyl-CoA + H2O <-> (S)-3-Hydroxybutyryl-CoA | cytosol | 4.2.1.-, 4.2.1.17, 4.2.1.55 | cdc:CD196_0934 or pdc:CDIF630_00919 | -
Lauroyl-CoA:(acceptor) 2,3-oxidoreductase | (2E)-Dodecenoyl-CoA + FADH2 -> Lauroyl-CoA + FAD | cytosol | 1.3.3.6, 1.3.99.-, 1.3.99.13 | psyt:DSAG12_01122 | -
Octanoyl-CoA:oxygen 2-oxidoreductase | (2E)-Octenoyl-CoA + FADH2 -> Octanoyl-CoA + FAD | cytosol | 1.3.3.6, 1.3.99.-, 1.3.99.13 | psyt:DSAG12_01122 | -
Decanoyl-CoA:(acceptor) 2,3-oxidoreductase | (2E)-Decenoyl-CoA + FADH2 -> Decanoyl-CoA + FAD | cytosol | 1.3.3.6, 1.3.99.-, 1.3.99.13 | psyt:DSAG12_01122 | -